ethanol degradation II in an organism or community that the file does not name
Subsystem of agita_genomic (mishakula-group/Dechloromonas_agitata_GSM), a genome-scale metabolic model of an organism or community that the file does not name. It holds 41 reactions and 8 genes.

1. Acetate:CoA ligase (AMP-forming), EC 6.2.1.1
   ATP-c0 + CoA-c0 + Acetate-c0 → PPi-c0 + H+-c0 + AMP-c0 + Acetyl-CoA-c0  (cytosol)
   Genes: NZ_KI912532_1_2342188_2344128 or NZ_KI912532_1_2902659_2904281 or NZ_KI912532_1_3363331_3361457 or NZ_KI912532_1_673582_671651

2. 2,5-dioxopentanoate:NADP+ 5-oxidoreductase, EC 1.2.1.26
   H2O-c0 + NADP-c0 + 2,5-Dioxopentanoate ⇌ 2 H+-c0 + 2-Oxoglutarate-c0 + NADPH-c0  (cytosol)
   Genes: NZ_KI912532_1_1338042_1336603 or NZ_KI912532_1_1972421_1970919

3. ethanol:NAD+ oxidoreductase, EC 1.1.1.1
   NAD-c0 + Ethanol-c0 ⇌ H+-c0 + NADH-c0 + Acetaldehyde-c0  (cytosol)
   Genes: NZ_KI912532_1_1578478_1579611

4. Acetaldehyde:NAD+ oxidoreductase, EC 1.2.1.5
   H2O-c0 + NAD-c0 + Acetaldehyde-c0 → 2 H+-c0 + NADH-c0 + Acetate-c0  (cytosol)
   Genes: NZ_KI912532_1_1338042_1336603 or NZ_KI912532_1_1972421_1970919

5. ATP:acetate adenylyltransferase, EC 6.2.1.1
   ATP-c0 + Acetate-c0 → PPi-c0 + Acetyl adenylate-c0  (cytosol)
   Genes: NZ_KI912532_1_2342188_2344128 or NZ_KI912532_1_2902659_2904281 or NZ_KI912532_1_3363331_3361457 or NZ_KI912532_1_673582_671651

6. acetyl adenylate:CoA acetyltransferase, EC 6.2.1.1
   CoA-c0 + Acetyl adenylate-c0 → H+-c0 + AMP-c0 + Acetyl-CoA-c0  (cytosol)
   Genes: NZ_KI912532_1_2342188_2344128 or NZ_KI912532_1_2902659_2904281 or NZ_KI912532_1_3363331_3361457 or NZ_KI912532_1_673582_671651

7. 3-aminopropanal:NAD+ oxidoreductase, EC 1.2.1.5
   2 H+-c0 + NADH-c0 + beta-Alanine-c0 ⇌ H2O-c0 + NAD-c0 + 3-Aminopropanal-c0  (cytosol)
   Genes: NZ_KI912532_1_1338042_1336603 or NZ_KI912532_1_1972421_1970919

8. D-Glyceraldehyde:NAD+ oxidoreductase, EC 1.2.1.3, 1.1.1.70
   H2O-c0 + NAD-c0 + D-Glyceraldehyde-c0 → 2 H+-c0 + NADH-c0 + Glycerate-c0  (cytosol)
   Genes: NZ_KI912532_1_1338042_1336603 or NZ_KI912532_1_1972421_1970919

9. retinol:NAD+ oxidoreductase, EC 1.1.1.1
   NAD-c0 + Retinol-c0 ⇌ H+-c0 + NADH-c0 + Retinal-c0  (cytosol)
   Genes: NZ_KI912532_1_1578478_1579611

10. Propane-1,3-diol:NAD+ 1-oxidoreductase, EC 1.1.1.202
   H+-c0 + NADH-c0 + Propanal-c0 ⇌ NAD-c0 + Optal-c0  (cytosol)
   Genes: NZ_KI912532_1_1578478_1579611

11. Glycerol:NAD+ oxidoreductase, EC 1.1.1.21, 1.1.1.139
   NAD-c0 + Glycerol-c0 → H+-c0 + NADH-c0 + D-Glyceraldehyde-c0  (cytosol)
   Genes: NZ_KI912532_1_1578478_1579611 or NZ_KI912532_1_2258826_2259962 Closed in the default model.

12. Phenylethylalcohol:NAD+ oxidoreductase, EC 1.1.1.1
   NAD-c0 + 2-phenylethanol-c0 ⇌ H+-c0 + NADH-c0 + alpha-Tolualdehyde-c0  (cytosol)
   Genes: NZ_KI912532_1_1578478_1579611

13. 2-Propyn-1-al:NAD+ oxidoreductase, EC 1.2.1.3, 1.1.1.70
   H2O-c0 + NAD-c0 + 2-Propyn-1-al ⇌ 2 H+-c0 + NADH-c0 + Propynoate  (cytosol)
   Genes: NZ_KI912532_1_1338042_1336603 or NZ_KI912532_1_1972421_1970919

14. 4-Trimethylammoniobutanal:NAD+ 1-oxidoreductase, EC 1.2.1.47
   H2O-c0 + NAD-c0 + 4-Trimethylammoniobutanal ⇌ 2 H+-c0 + NADH-c0 + gamma-butyrobetaine-c0  (cytosol)
   Genes: NZ_KI912532_1_1338042_1336603 or NZ_KI912532_1_1972421_1970919

15. 3,4-Dihydroxyphenylacetaldehyde:NAD+ oxidoreductase, EC 1.2.1.29
   H2O-c0 + NAD-c0 + Protocatechuatealdehyde-c0 ⇌ 2 H+-c0 + NADH-c0 + Homoprotocatechuate-c0  (cytosol)
   Genes: NZ_KI912532_1_1338042_1336603 or NZ_KI912532_1_1972421_1970919

16. (S)-Methylmalonate semialdehyde:NAD+ oxidoreductase, EC 1.2.1.3, 1.1.1.70
   H2O-c0 + NAD-c0 + 3-Oxo-2-methylpropanoate-c0 ⇌ 2 H+-c0 + NADH-c0 + Methylmalonate-c0  (cytosol)
   Genes: NZ_KI912532_1_1338042_1336603 or NZ_KI912532_1_1972421_1970919

17. Imidazole acetaldehyde:NAD+ oxidoreductase, EC 1.2.1.3, 1.1.1.70
   H2O-c0 + NAD-c0 + Imidazole acetaldehyde-c0 ⇌ 2 H+-c0 + NADH-c0 + 4-Imidazoleacetate-c0  (cytosol)
   Genes: NZ_KI912532_1_1338042_1336603 or NZ_KI912532_1_1972421_1970919

18. 4-Hydroxyphenylethanol:NAD+ oxidoreductase, EC 1.1.1.1
   NAD-c0 + Tyrosol ⇌ H+-c0 + NADH-c0 + 4-Hydroxyphenylacetaldehyde-c0  (cytosol)
   Genes: NZ_KI912532_1_1578478_1579611

19. 3alpha,7alpha-Dihydroxy-5beta-cholestan-26-al:NAD+ oxidoreductase, EC 1.2.1.3, 1.1.1.70
   H2O-c0 + NAD-c0 + 3alpha,7alpha-Dihydroxy-5beta-cholestan-26-al ⇌ 2 H+-c0 + NADH-c0 + 3alpha,7alpha-Dihydroxy-5beta-cholestanate  (cytosol)
   Genes: NZ_KI912532_1_1338042_1336603 or NZ_KI912532_1_1972421_1970919

20. rxn03282, EC 1.1.1.1
   NAD-c0 + 5beta-Cholestane-3alpha,7alpha,26-triol ⇌ H+-c0 + NADH-c0 + 3alpha,7alpha-Dihydroxy-5beta-cholestan-26-al  (cytosol)
   Genes: NZ_KI912532_1_1578478_1579611

21. 3,4-dihydroxyphenylethyleneglycol:NAD+ oxidoreductase, EC 1.1.1.1
   NAD-c0 + 3,4-Dihydroxyphenylethyleneglycol-c0 ⇌ H+-c0 + NADH-c0 + 3,4-Dihydroxymandelaldehyde-c0  (cytosol)
   Genes: NZ_KI912532_1_1578478_1579611

22. 3,4-Dihydroxymandelaldehyde:NAD+ oxidoreductase, EC 1.2.1.5
   H2O-c0 + NAD-c0 + 3,4-Dihydroxymandelaldehyde-c0 ⇌ 2 H+-c0 + NADH-c0 + Dihydroxymandelic acid  (cytosol)
   Genes: NZ_KI912532_1_1338042_1336603 or NZ_KI912532_1_1972421_1970919

23. 3-Methoxy-4-hydroxyphenylglycolaldehyde:NAD+ oxidoreductase, EC 1.2.1.5
   H2O-c0 + NAD-c0 + 3-Methoxy-4-hydroxyphenylglycolaldehyde ⇌ 2 H+-c0 + NADH-c0 + Vanillylmandelic acid  (cytosol)
   Genes: NZ_KI912532_1_1338042_1336603 or NZ_KI912532_1_1972421_1970919

24. 5-Hydroxyindoleacetaldehyde:NAD+ oxidoreductase, EC 1.2.1.3, 1.1.1.70
   H2O-c0 + NAD-c0 + 5-Hydroxyindoleacetaldehyde-c0 ⇌ 2 H+-c0 + NADH-c0 + 5-Hydroxyindoleacetate  (cytosol)
   Genes: NZ_KI912532_1_1338042_1336603 or NZ_KI912532_1_1972421_1970919

25. N4-Acetylaminobutanal:NAD+ oxidoreductase, EC 1.2.1.3, 1.1.1.70
   H2O-c0 + NAD-c0 + N4-Acetylaminobutanal-c0 ⇌ 2 H+-c0 + NADH-c0 + 4-Acetamidobutanoate-c0  (cytosol)
   Genes: NZ_KI912532_1_1338042_1336603 or NZ_KI912532_1_1972421_1970919

26. Chloroacetaldehyde:NAD+ oxidoreductase, EC 1.2.1.3, 1.1.1.70
   H2O-c0 + NAD-c0 + 2-Chloroethanal ⇌ 2 H+-c0 + NADH-c0 + Chloroacetic acid  (cytosol)
   Genes: NZ_KI912532_1_1338042_1336603 or NZ_KI912532_1_1972421_1970919

27. 3-Methylbutanol:NAD(P) oxidoreductase, EC 1.1.1.1
   NAD-c0 + Isoamyl alcohol-c0 ⇌ H+-c0 + NADH-c0 + 3-Methylbutanal-c0  (cytosol)
   Genes: NZ_KI912532_1_1578478_1579611

28. Aldehyde:NAD+ oxidoreductase, EC 1.2.1.3, 1.1.1.70
   H2O-c0 + NAD-c0 + Perillaldehyde ⇌ 2 H+-c0 + NADH-c0 + Perillic acid  (cytosol)
   Genes: NZ_KI912532_1_1338042_1336603 or NZ_KI912532_1_1972421_1970919

29. 1-hydroxymethylnaphthalene:NAD+ oxidoreductase, EC 1.1.1.1
   NAD-c0 + 1-Naphthalenemethanol ⇌ H+-c0 + NADH-c0 + 1-Naphthaldehyde  (cytosol)
   Genes: NZ_KI912532_1_1578478_1579611

30. (2-naphthyl)methanol:NAD+ oxidoreductase, EC 1.1.1.1
   NAD-c0 + (2-Naphthyl)methanol ⇌ H+-c0 + NADH-c0 + 2-Naphthaldehyde  (cytosol)
   Genes: NZ_KI912532_1_1578478_1579611

31. 1-octanal dehydrogenase (NAD+), EC 1.2.1.3, 1.1.1.70
   H2O-c0 + NAD-c0 + octanal-c0 ⇌ 2 H+-c0 + NADH-c0 + octanoate-c0  (cytosol)
   Genes: NZ_KI912532_1_1338042_1336603 or NZ_KI912532_1_1972421_1970919

32. alcophosphamide:NAD+ oxidoreductase, EC 1.1.1.1
   H+-c0 + NADH-c0 + Aldophosphamide ⇌ NAD-c0 + Alcophosphamide  (cytosol)
   Genes: NZ_KI912532_1_1578478_1579611

33. 4-aminobutanal:NAD+ 1-oxidoreductase, EC 1.2.1.3, 1.1.1.70
   H2O-c0 + NAD-c0 + 4-Aminobutanal-c0 → 2 H+-c0 + NADH-c0 + GABA-c0  (cytosol)
   Genes: NZ_KI912532_1_1338042_1336603 or NZ_KI912532_1_1972421_1970919

34. 2-phenyl-1,3-propanediol monocarbamate:NAD+ oxidoreductase, EC 1.1.1.1
   NAD-c0 + 2-Phenyl-1,3-propanediol monocarbamate ⇌ H+-c0 + NADH-c0 + 3-Carbamoyl-2-phenylpropionaldehyde  (cytosol)
   Genes: NZ_KI912532_1_1578478_1579611

35. 4-hydroxy-5-phenyltetrahydro-1,3-oxazin-2-one:NAD+ oxidoreductase, EC 1.1.1.1
   NAD-c0 + 4-Hydroxy-5-phenyltetrahydro-1,3-oxazin-2-one ⇌ H+-c0 + NADH-c0 + 5-Phenyl-1,3-oxazinane-2,4-dione  (cytosol)
   Genes: NZ_KI912532_1_1578478_1579611

36. trans-3-Chloro-2-propene-1-ol:NAD+ oxidoreductase, EC 1.1.1.1
   NAD-c0 + trans-3-Chloro-2-propene-1-ol ⇌ H+-c0 + NADH-c0 + 3-Chloroallyl aldehyde  (cytosol)
   Genes: NZ_KI912532_1_1578478_1579611

37. cis-3-Chloro-2-propene-1-ol:NAD+ oxidoreductase, EC 1.1.1.1
   NAD-c0 + cis-3-Chloro-2-propene-1-ol ⇌ H+-c0 + NADH-c0 + cis-3-Chloroallyl aldehyde  (cytosol)
   Genes: NZ_KI912532_1_1578478_1579611

38. fatty aldehyde dehydrogenase, EC 1.2.1.3, 1.1.1.70
   H2O-c0 + NAD-c0 + octanal-c0 ⇌ 2 H+-c0 + NADH-c0 + octanoate-c0  (cytosol)
   Genes: NZ_KI912532_1_1338042_1336603 or NZ_KI912532_1_1972421_1970919

39. 3-Butyn-1-al:NAD+ oxidoreductase, EC 1.2.1.3, 1.1.1.70
   H2O-c0 + NAD-c0 + 3-Butyn-1-al ⇌ 2 H+-c0 + NADH-c0 + 3-Butynoate  (cytosol)
   Genes: NZ_KI912532_1_1338042_1336603 or NZ_KI912532_1_1972421_1970919

40. Indole-3-acetaldehyde:NAD+ oxidoreductase, EC 1.2.1.3, 1.1.1.70
   H2O-c0 + NAD-c0 + Indoleacetaldehyde-c0 → 2 H+-c0 + NADH-c0 + Indoleacetate-c0  (cytosol)
   Genes: NZ_KI912532_1_1338042_1336603 or NZ_KI912532_1_1972421_1970919 Closed in the default model.

41. 4-Aminobutyraldehyde:NAD+ oxidoreductase, EC 1.2.1.3, 1.1.1.70
   H2O-c0 + NADP-c0 + 4-Aminobutanal-c0 → 2 H+-c0 + NADPH-c0 + GABA-c0  (cytosol)
   Genes: NZ_KI912532_1_1338042_1336603 or NZ_KI912532_1_1972421_1970919

Genes: NZ_KI912532_1_2342188_2344128, NZ_KI912532_1_2902659_2904281, NZ_KI912532_1_3363331_3361457, NZ_KI912532_1_673582_671651, NZ_KI912532_1_1338042_1336603, NZ_KI912532_1_1972421_1970919, NZ_KI912532_1_1578478_1579611, NZ_KI912532_1_2258826_2259962